Soybean_GSMM (LucianaMartins26/DielModels): 1D-myo-inositol hexakisphosphate biosynthesis I (from Ins(1,4,5)P3)
Organism: an organism or community that the file does not name
3 reactions and 1 gene.
The model file names no subsystems; reactions are grouped by the subsystem or pathway that their identifiers have in BiGG, VMH, KEGG or MetaCyc, so a group may be only a fragment of its pathway.

reaction | equation | compartment | EC | gene rule | PMID
2.7.1.151-RXN_c: inositol-polyphosphate multikinase | ATP + D-myo-inositol (1,4,5)-trisphosphate => ADP + D-myo-inositol (1,4,5,6)-tetrakisphosphate + H+ | cytosol | - | GN7V-62118 | -
RXN-7162_c: inositol-polyphosphate multikinase | ATP + D-myo-inositol (1,4,5,6)-tetrakisphosphate => ADP + D-myo-inositol 1,3,4,5,6-pentakisphosphate + H+ | cytosol | - | GN7V-62118 | -
RXN-7184_c: inositol-1,3,4,5-triphosphate 6-kinase, nucleus | ATP + D-myo-inositol (1,3,4,5)-tetrakisphosphate => ADP + D-myo-inositol 1,3,4,5,6-pentakisphosphate + H+ | cytosol | - | - | -